AGORA2 Streptococcus agalactiae 2603V R: Xenobiotics metabolism
Organism: Streptococcus agalactiae 2603V R
24 reactions and 16 genes.

reaction | equation | compartment | EC | gene rule | PMID
alcophosphamide:NAD+ oxidoreductase | Aldophosphamide + H+ + NADH <-> Alcophosphamide + NAD+ | cytosol | - | SAG0054 or SAG0428 or NP_687090.1 or SAG0053 | -
2-carboxybenzaldehyde dehydrogenase | H2O + NAD+ + o-Formylbenzoic acid <-> 2 H+ + NADH + Phthalate | cytosol | - | NP_688060.1 or SAG1051 | -
cis-3-Chloro-2-propene-1-ol:NAD+ oxidoreductase | cis-3-Chloro-2-propene-1-ol + NAD+ <-> cis-3-Chloroallyl aldehyde + H+ + NADH | cytosol | - | SAG0054 or SAG0428 or SAG0053 or NP_687090.1 | -
Cyromazine hydrolase | Cyclopropylmelamine + H2O + H+ <-> N-Cyclopropylammeline + Ammonium | cytosol | - | SAG1704 | -
N-Cyclopropylammeline Hydrolase | N-Cyclopropylammeline + H2O + H+ <-> N-Cyclopropylammelide + Ammonium | cytosol | - | SAG1704 | -
N-Cyclopropylammelide Hydrolase | N-Cyclopropylammelide + H2O + H+ <-> Cyanuric acid + Cyclopropylamine | cytosol | - | SAG1704 | -
Dichloromethane chloride-lyase (chloride-hydrolysing) | Dichloromethane + H2O <-> 2 Hydrochloric Acid + formaldehyde | cytosol | - | SAG1096 | -
formaldehyde:NAD+ oxidoreductase (mycothiol-formylating) | formaldehyde + Mycothiol + NAD+ <-> H+ + NADH + S-Formylmycothiol | cytosol | - | NP_688060.1 or SAG1051 | -
5-deoxy-5-fluorocytidine aminohydrolase | 5-Deoxy-5-fluorocytidine + H2O + H+ <-> 5-Deoxy-5-fluorouridine + Ammonium | cytosol | - | SAG0494 | -
N-Formimino-L-aspartate hydroxylase | N-Formimino-L-aspartate <-> H2O + Imidazolone acetate | cytosol | - | SAG1611 | -
5-fluorouridine monophosphate:diphosphate phospho-alpha-D-ribosyl-transferase | 5-Fluorouracil + H+ + 5-Phospho-alpha-D-ribose 1-diphosphate <-> 5-Fluorouridine monophosphate + Diphosphate | cytosol | - | NP_687062.1 or SAG0026 | -
2-Hydroxy-cyclohexan-1-one amidohydrolase | epsilon-Caprolactam + H2O <-> 6-Aminohexanoate | cytosol | - | SAG1611 | -
Trichloroethanol:NAD+ Oxidoreductase | Chloral Hydrate + H+ + NADH -> Trichloroethanol + H2O + NAD+ | cytosol | 1.1.1.1 | SAG0428 or SAG0054 or SAG0053 or NP_687090.1 | -
4-Hydroxymethylsalicylaldehyde: NAD+ Oxidoreductase | 2-Hydroxy-4-hydroxymethyl-benzaldehyde + H2O + NAD+ <-> 4-Hydroxymethylsalicylate + 2 H+ + NADH | cytosol | - | SAG1051 or NP_688060.1 | -
1-Hydroxy-2-naphthaldehyde: NAD+ Oxidoreductase | 1-Hydroxy-2-naphthaldehyde + H2O + NAD+ <-> 1-Hydroxy-2-naphthoate + 2 H+ + NADH | cytosol | - | SAG1051 or NP_688060.1 | -
4-hydroxy-5-phenyltetrahydro-1,3-oxazin-2-one:NAD+ oxidoreductase | 4-Hydroxy-5-phenyltetrahydro-1,3-oxazin-2-one + NAD+ <-> 5-Phenyl-1,3-oxazinane-2,4-dione + H+ + NADH | cytosol | - | SAG0054 or SAG0428 or NP_687090.1 or SAG0053 | -
3-Methylsalicylaldehyde: NAD+ Oxidoreductase | H2O + 2-Hydroxy-3-methylbenzaldehyde + NAD+ <-> 3-Methylsalicylate + 2 H+ + NADH | cytosol | - | NP_688060.1 or SAG1051 | -
1-Naphthaldehyde: NAD+ Oxidoreductase | 1-Naphthaldehyde + H2O + NAD+ <-> alpha-Naphthoic acid + 2 H+ + NADH | cytosol | - | NP_688060.1 or SAG1051 | -
2-Naphthaldehyde: NAD+ Oxidoreductase | 2-Naphthaldehyde + H2O + NAD+ <-> beta-Naphthoic acid + 2 H+ + NADH | cytosol | - | SAG1051 or NP_688060.1 | -
2-phenyl-1,3-propanediol monocarbamate:NAD+ oxidoreductase | 2-Phenyl-1,3-propanediol monocarbamate + NAD+ <-> 3-Carbamoyl-2-phenylpropionaldehyde + H+ + NADH | cytosol | - | SAG0428 or SAG0054 or NP_687090.1 or SAG0053 | -
ATP:streptomycin 6-phosphotransferase | ATP + Streptomycin <-> ADP + Streptomycin 6-phosphate | cytosol | - | SAG1826 | -
Triacetolactone lactonohydrolase | H2O + Triacetate lactone <-> Triacetate | cytosol | - | SAG0041 | -
trans-3-Chloro-2-propene-1-ol:NAD+ oxidoreductase | NAD+ + trans-3-Chloro-2-propene-1-ol <-> H+ + NADH + trans-3-Chloroallyl aldehyde | cytosol | - | SAG0053 or NP_687090.1 or SAG0054 or SAG0428 | -
ATP:viomycin O-phosphotransferase | ATP + Viomycin <-> ADP + H+ + O-Phosphoviomycin | cytosol | - | SAG1500 or NP_688494.1 | -